Gut microbiome atlas model msp_0098: Ubiquinone and other terpenoid-quinone biosynthesis
Organism: Parabacteroides gordonii (metagenomic species pangenome msp_0098)
20 reactions.
The model file names no subsystems; reactions are grouped by the subsystem or pathway that their identifiers have in BiGG, VMH, KEGG or MetaCyc, so a group may be only a fragment of its pathway.

reaction | equation | compartment | EC | gene rule | PMID
L-Tyrosine:2-oxoglutarate aminotransferase | 2-Oxoglutarate + L-Tyrosine ⇌ L-Glutamate + p-hydroxyphenylpyruvate | cytosol | 2.6.1.1, 2.6.1.1, 2.6.1.9, 2.6.1.5, 2.6.1.57, 2.6.1.9 | - | -
chorismate pyruvate-lyase (4-hydroxybenzoate-forming) | Chorismate → Pyruvate + 4-Hydroxybenzoate | cytosol | 4.1.3.40 | - | -
4-Coumarate:CoA ligase (AMP-forming) | ATP + CoA + H+ + 4-Coumarate → PPi + AMP + 4-Coumaroyl-CoA | cytosol | 6.2.1.12 | - | -
Chorismate hydroxymutase | Chorismate ⇌ Isochorismate | cytosol | 5.4.4.2, 5.4.99.6 | - | -
2-succinyl-5-enolpyruvyl-6-hydroxy-3-cyclohexene-1-carboxylate | 2-Oxoglutarate + H+ + Isochorismate → CO2 + 2-Succinyl-5-enolpyruvyl-6-hydroxy-3-cyclohexene-1-carboxylate | cytosol | 2.2.1.9 | - | -
2-succinyl-6-hydroxy-2,4-cyclohexadiene-1-carboxylate synthase | 2-Succinyl-5-enolpyruvyl-6-hydroxy-3-cyclohexene-1-carboxylate → Pyruvate + SHCHC | cytosol | 4.2.99.20 | - | -
O-Succinylbenzoate:CoA ligase (AMP-forming) | ATP + CoA + H+ + Succinylbenzoate → PPi + AMP + Succinylbenzoyl-CoA | cytosol | 6.2.1.26 | - | -
rxn05024 | H+ + Succinylbenzoyl-CoA → H2O + 1,4-Dihydroxy-2-naphthoyl-CoA | cytosol | 4.1.3.36 | - | -
rxn05023 | H2O + 1,4-Dihydroxy-2-naphthoyl-CoA → CoA + H+ + 1-4-Dihydroxy-2-naphthoate | cytosol | 3.1.2.- | - | -
rxn04673 | 1-4-Dihydroxy-2-naphthoate + Phytyl diphosphate → CO2 + PPi + H+ + Demethylphylloquinone | cytosol | 2.5.1.- | - | -
rxn04674 | S-Adenosyl-L-methionine + Demethylphylloquinone → S-Adenosyl-homocysteine + H+ + Vitamin K1 | cytosol | 2.1.1.- | - | -
S-adenosyl-L-methionine:2-nonaprenyl-3-methyl-5-hydroxy-6-methoxy- | S-Adenosyl-L-methionine + 3-Demethylubiquinone-9 ⇌ S-Adenosyl-homocysteine + Ubiquinone-9 | cytosol | 2.1.1.64 | - | -
3-demethylubiquinone-9 3-o-methyltransferase | S-Adenosyl-L-methionine + 2-Octaprenyl-3-methyl-5-hydroxy-6-methoxy-1,4-benzoquinone ⇌ S-Adenosyl-homocysteine + Ubiquinone-8 | cytosol | 2.1.1.64 | - | -
2-hexaprenyl-3-methyl-5-hydroxy-6-methoxy-1,4-benzoquinone methyltransferase, mitochondrial | S-Adenosyl-L-methionine + 2-Hexaprenyl-3-methyl-5-hydroxy-6-methoxy-1,4-benzoquinone ⇌ S-Adenosyl-homocysteine + H+ + Ubiquinone-6 | cytosol | 2.1.1.114 | - | -
S-adenosyl-L-methionine:3-polyprenylcatechol 1-O-methyltransferase | S-Adenosyl-L-methionine + 3-Polyprenylcatechol ⇌ S-Adenosyl-homocysteine + 2-Polyprenyl-6-methoxyphenol | cytosol | 2.1.1.- | - | -
S-adenosyl-L-methionine:3-Polyprenyl-4,5-dihydroxylate5-O-methyltransferase | S-Adenosyl-L-methionine + 3-Polyprenyl-4,5-dihydroxybenzoate ⇌ S-Adenosyl-homocysteine + 3-Polyprenyl-4-hydroxy-5-methoxybenzoate | cytosol | 2.1.1.114 | - | -
S-adenosyl-L-methionine:3-hexaprenyl-4,5-dihydroxylate | S-Adenosyl-L-methionine + 3-Hexaprenyl-4,5-dihydroxybenzoate → S-Adenosyl-homocysteine + H+ + 3-Hexaprenyl-4-hydroxy-5-methoxybenzoate | cytosol | 2.1.1.114 | - | -
2-octaprenyl-6-hydroxyphenol methylase | S-Adenosyl-L-methionine + 2-Octaprenyl-6-hydroxyphenol → S-Adenosyl-homocysteine + H+ + 2-Octaprenyl-6-methoxyphenol | cytosol | 2.1.1.64 | - | -
rxn03397 | S-Adenosyl-L-methionine + 2-Octaprenyl-6-methoxy-1,4-benzoquinone → S-Adenosyl-homocysteine + H+ + 2-Octaprenyl-3-methyl-6-methoxy-1,4-benzoquinone | cytosol | 2.1.1.- | - | -
s-adenosylmethione:2-demethylmenaquinol methyltransferase | S-Adenosyl-L-methionine + H+ + 2dmmq7 → S-Adenosyl-homocysteine + mql7 | cytosol | 2.1.1.- | - | -